Fatty Acid Metabolism in an organism or community that the file does not name
Subsystem of SRR9275519.asm1 (Gibbons-Lab/2021_microbiome_course_data), a genome-scale metabolic model of an organism or community that the file does not name. It holds 20 reactions and 10 genes.
The model file names no subsystems; reactions are grouped by the subsystem or pathway that their identifiers have in BiGG, VMH, KEGG or MetaCyc, so a group may be only a fragment of its pathway.

1. 2 4 dienoyl CoA reductase (24DECOAR)
   2 trans 4 cis decadienoyl CoA + H+ + NADPH => Trans-Dec-2-enoyl-CoA + NADP+  (cytosol)
   Genes: k141_7_1

2. Stearoyl CoA desaturase  n C180CoA   n C181CoA (DESAT18), EC 1.14.19.1
   H+ + NADPH + O2 + Stearoyl-CoA (n-C18:0CoA) => 2 H2O + NADP+ + Octadecenoyl-CoA (n-C18:1CoA)  (cytosol)

3. Linoleoyl-CoA hydrolase (18:2(9Z,12Z)) (FACOAE1829Z12Z), EC 3.1.2.2
   H2O + Linoleic coenzyme A => CoA + H+ + Linoleic acid (all cis C18:2) n-6  (cytosol)
   Genes: k141_45_126

4. Fatty acid  CoA ligase  tetradecenoate (FACOAL141), EC 6.2.1.3
   ATP + CoA + Tetradecenoate (n-C14:1) => AMP + Diphosphate + Tetradecenoyl-CoA (n-C14:1CoA)  (cytosol)
   Genes: k141_39_89 or k141_46_33 or k141_46_38 or k141_46_90

5. Palmitoyl Coenzyme A Hydrolase (HMR_0260)
   H2O + Vaccenyl coenzyme A => CoA + H+ + Vaccenic acid  (cytosol)
   Genes: k141_45_126

6. Malonyl-CoA Decarboxylase cytoplasmic (MCD), EC 4.1.1.9
   H+ + Malonyl CoA => Acetyl-CoA + CO2  (cytosol)
   Genes: k141_25_97 and k141_45_274

7. Fatty acid synthase  n C80   lumped reaction (FAS80_L), EC 2.3.1.85
   Acetyl-CoA + 8 H+ + 3 Malonyl CoA + 6 NADPH => 3 CO2 + 4 CoA + 2 H2O + 6 NADP+ + Octanoate (n-C8:0)  (cytosol)
   Genes: k141_45_273 or (k141_31_131 and k141_45_273)

8. Fatty acid synthase  n C100 (FAS100), EC 2.3.1.85
   3 H+ + Malonyl CoA + 2 NADPH + Octanoate (n-C8:0) => CO2 + CoA + Decanoate (n-C10:0) + H2O + 2 NADP+  (cytosol)
   Genes: k141_45_273 or (k141_31_131 and k141_45_273)

9. Fatty acid synthase  n C120 (FAS120), EC 2.3.1.85
   Decanoate (n-C10:0) + 3 H+ + Malonyl CoA + 2 NADPH => CO2 + CoA + Dodecanoate (n-C12:0) + H2O + 2 NADP+  (cytosol)
   Genes: k141_45_273 or (k141_31_131 and k141_45_273)

10. Fatty acid synthase  n C140 (FAS140), EC 2.3.1.85
   Dodecanoate (n-C12:0) + 3 H+ + Malonyl CoA + 2 NADPH => CO2 + CoA + H2O + 2 NADP+ + Tetradecanoate (n-C14:0)  (cytosol)
   Genes: k141_45_273 or (k141_31_131 and k141_45_273)

11. Fatty acid synthase  n C160 (FAS160), EC 2.3.1.85
   3 H+ + Malonyl CoA + 2 NADPH + Tetradecanoate (n-C14:0) => CO2 + CoA + H2O + Hexadecanoate (n-C16:0) + 2 NADP+  (cytosol)
   Genes: k141_45_273 or (k141_31_131 and k141_45_273)

12. Fatty acid synthase  n C180 (FAS180), EC 2.3.1.85
   3 H+ + Hexadecanoate (n-C16:0) + Malonyl CoA + 2 NADPH => CO2 + CoA + H2O + 2 NADP+ + Octadecanoate (n-C18:0)  (cytosol)
   Genes: k141_45_273 or (k141_31_131 and k141_45_273)

13. Fatty acid synthase  n C181 (FAS181)
   4 H+ + Hexadecanoate (n-C16:0) + Malonyl CoA + 3 NADPH + O2 => CO2 + CoA + 3 H2O + 3 NADP+ + Octadecenoate (n-C18:1)  (cytosol)
   Genes: k141_31_131 and k141_45_273

14. Fatty acid synthase  n C161 (FAS161)
   4 H+ + Malonyl CoA + 3 NADPH + O2 + Tetradecanoate (n-C14:0) => CO2 + CoA + 3 H2O + Hexadecenoate (n-C16:1) + 3 NADP+  (cytosol)
   Genes: k141_31_131 and k141_45_273

15. FAO11
   ATP + 8 CoA + 6 FAD + 7 H2O + Hexadecenoate (n-C16:1) + 7 NAD+ => 8 Acetyl-CoA + AMP + 6 FADH2 + 7 H+ + 7 NADH + Diphosphate  (cytosol)

16. Long-Chain-Fatty-Acid Coenzyme A Ligase (HMR_0188)
   ATP + CoA + Dodecanoate (n-C12:0) => AMP + Dodecanoyl-CoA (n-C12:0CoA) + Diphosphate  (cytosol)
   Genes: k141_39_89 or k141_46_33 or k141_46_90

17. Fatty acid CoA thioesterase  pentanoate (FACOAE50)
   H2O + Pentanoyl-CoA => CoA + H+ + Pentanoate  (cytosol)
   Genes: k141_45_126

18. Fatty acid  CoA ligase  pentanoate (FACOAL50i)
   ATP + CoA + Pentanoate => AMP + Diphosphate + Pentanoyl-CoA  (cytosol)

19. Fatty acid CoA thioesterase  heptanoate (FACOAE70)
   H2O + Heptanoyl-COA => CoA + H+ + Heptanoate  (cytosol)
   Genes: k141_45_126

20. Acyl-CoA synthetase (7:0) (FACOAL_70_c)
   ATP + CoA + Heptanoate => AMP + Heptanoyl-COA + Diphosphate  (cytosol)
   Genes: k141_39_89 or k141_46_38